A KEGG organism pathway
Organism: Streptococcus pyogenes SSI-1 (serotype M3) (Prokaryotes > Bacteria > Bacilli > Streptococcus)
The steps and any description are KEGG's general ones. This genome's genes are matched to them by orthology.

## Reaction sequence 1
1. Pyruvate + Thiamin diphosphate => 2-(alpha-Hydroxyethyl)thiamine diphosphate. Pyruvate + Thiamin diphosphate <=> 2-(alpha-Hydroxyethyl)thiamine diphosphate + CO2 (R00014, EC 1.2.4.1). Catalysed by pyruvate dehydrogenase E1 component subunit alpha: SPs1192; pyruvate dehydrogenase E1 component subunit beta: SPs1191.
2. 2-(alpha-Hydroxyethyl)thiamine diphosphate + Enzyme N6-(lipoyl)lysine <=> [Dihydrolipoyllysine-residue acetyltransferase] S-acetyldihydrolipoyllysine + Thiamin diphosphate (R03270, EC 1.2.4.1). Catalysed by pyruvate dehydrogenase E1 component subunit alpha: SPs1192; pyruvate dehydrogenase E1 component subunit beta: SPs1191.
3. [Dihydrolipoyllysine-residue acetyltransferase] S-acetyldihydrolipoyllysine <=> Acetyl-CoA + Enzyme N6-(dihydrolipoyl)lysine. Acetyl-CoA + Enzyme N6-(dihydrolipoyl)lysine <=> CoA + [Dihydrolipoyllysine-residue acetyltransferase] S-acetyldihydrolipoyllysine (R02569, EC 2.3.1.12). Catalysed by pyruvate dehydrogenase E2 component (dihydrolipoyllysine-residue acetyltransferase): SPs1190.
* Alternative to steps 1-3: Pyruvate => Acetyl-CoA. Pyruvate + CoA + NAD+ <=> Acetyl-CoA + CO2 + NADH + H+ (R00209, EC 1.2.1.104). Catalysed by pyruvate dehydrogenase E1 component subunit alpha: SPs1192; pyruvate dehydrogenase E1 component subunit beta: SPs1191; dihydrolipoyl dehydrogenase: SPs1189; pyruvate dehydrogenase E2 component (dihydrolipoyllysine-residue acetyltransferase): SPs1190.
4. Enzyme N6-(dihydrolipoyl)lysine <=> Enzyme N6-(lipoyl)lysine. Enzyme N6-(dihydrolipoyl)lysine + NAD+ <=> Enzyme N6-(lipoyl)lysine + NADH + H+ (R07618, EC 1.8.1.4). Catalysed by dihydrolipoyl dehydrogenase: SPs1189.

This pathway is Citrate cycle (TCA cycle) - Streptococcus pyogenes SSI-1 (serotype M3).
KEGG pathway sps00020
Class: Metabolism > Carbohydrate metabolism

## Modules complete in this genome
* Pyruvate oxidation, pyruvate => acetyl-CoA (M00307)
